Cardiolipin Biosynthesis CL(i-12:0/a-25:0/i-18:0/i-13:0)[rac] (SMP0372036)

Organism: Homo sapiens
Category: Metabolite Pathway / Metabolic

Reactions among these elements
1. Dihydroxyacetone phosphate + NADH => Glycerol 3-phosphate + NAD; enzyme: Glycerol-3-phosphate dehydrogenase [NAD(+)], cytoplasmic (GPD1)
2. Isododecanoyl-CoA + Glycerol 3-phosphate => Coenzyme A + LysoPA(i-12:0/0:0); enzyme: Glycerol-3-phosphate acyltransferase (GPAM)
3. LysoPA(i-12:0/0:0) + Anteisopentacosanoyl-CoA => PA(i-12:0/a-25:0) + Coenzyme A; enzyme: 1-Acyl-sn-glycerol-3-phosphate acyltransferase epsilon (AGPAT5)
4. Cytidine triphosphate + PA(i-12:0/a-25:0) => Pyrophosphate + CDP-DG(i-12:0/a-25:0); enzyme: Phosphatidate cytidylyltransferase 2 (CDS2)
5. CDP-DG(i-12:0/a-25:0) + Glycerol 3-phosphate => PGP(i-12:0/a-25:0) + Cytidine monophosphate; enzyme: CDP-diacylglycerol--glycerol-3-phosphate 3-phosphatidyltransferase, mitochondrial (PGS1)

Proteins
Glycerol-3-phosphate dehydrogenase [NAD(+)], cytoplasmic (GPD1, P21695); 1-Acyl-sn-glycerol-3-phosphate acyltransferase epsilon (AGPAT5, Q9NUQ2); Phosphatidate cytidylyltransferase 2 (CDS2, O95674); CDP-diacylglycerol--glycerol-3-phosphate 3-phosphatidyltransferase, mitochondrial (PGS1, Q32NB8); Phosphatidylglycerophosphatase and protein-tyrosine phosphatase 1 (PTPMT1, Q8WUK0); Cardiolipin synthase (CRLS1, Q9UJA2); Glycerol-3-phosphate acyltransferase

Genes in the diagram
GPAM

Metabolites
Anteisopentacosanoyl-CoA; CDP-DG(i-12:0/a-25:0); CDP-DG(i-18:0/i-13:0); Coenzyme A; Cytidine monophosphate; Cytidine triphosphate; Dihydroxyacetone phosphate; Glycerol 3-phosphate; Hydrogen Ion; Isododecanoyl-CoA; LysoPA(i-12:0/0:0); NAD; NADH; PA(i-12:0/a-25:0); PG(16:0/16:0); PGP(i-12:0/a-25:0); Phosphate; Pyrophosphate; Water

Description
Cardiolipin (CL) is an important component of the inner mitochondrial membrane where it constitutes about 20% of the total lipid composition. It is essential for the optimal function of numerous enzymes that are involved in mitochondrial energy metabolism (Wikipedia). Cardiolipin biosynthesis occurs mainly in the mitochondria, but there also exists an alternative synthesis route for CDP-diacylglycerol that takes place in the endoplasmic reticulum. This second route may supplement this pathway. All membrane-localized enzymes are coloured dark green in the image. First, dihydroxyacetone phosphate (or glycerone phosphate) from glycolysis is used by the cytosolic enzyme glycerol-3-phosphate dehydrogenase [NAD(+)] to synthesize sn-glycerol 3-phosphate. Second, the mitochondrial outer membrane enzyme glycerol-3-phosphate acyltransferase esterifies an acyl-group to the sn-1 position of sn-glycerol 3-phosphate to form 1-acyl-sn-glycerol 3-phosphate (lysophosphatidic acid or LPA). Third, the enzyme 1-acyl-sn-glycerol-3-phosphate acyltransferase converts LPA into phosphatidic acid (PA or 1,2-diacyl-sn-glycerol 3-phosphate) by esterifying an acyl-group to the sn-2 position of the glycerol backbone. PA is then transferred to the inner mitochondrial membrane to continue cardiolipin synthesis. Fourth, magnesium-dependent phosphatidate cytidylyltransferase catalyzes the conversion of PA into CDP-diacylglycerol. Fifth, CDP-diacylglycerol--glycerol-3-phosphate 3-phosphatidyltransferase synthesizes phosphatidylglycerophosphate (PGP). Sixth, phosphatidylglycerophosphatase and protein-tyrosine phosphatase dephosphorylates PGP to form phosphatidylglycerol (PG). Last, cardiolipin synthase catalyzes the synthesis of cardiolipin by transferring a phosphatidyl group from a second CDP-diacylglycerol to PG. It requires a divalent metal cation cofactor.

References
PMID 16678169, PMID 21173190, PMID 22409430, PMID 18238778, PMID 16460752, PMID 24549054, PMID 7772607, PMID 14702039, PMID 17974005